One subsystem of KBase model GCF_000317495.1, a genome-scale metabolic model of Crinalium epipsammum PCC 9333: 32 reactions and 27 genes.
The model file names no subsystems; reactions are grouped by the subsystem or pathway that their identifiers have in BiGG, VMH, KEGG or MetaCyc, so a group may be only a fragment of its pathway.

reaction | equation | compartment | EC | gene rule | PMID
ATP:CMP phosphotransferase | ATP + CMP + H+ <-> ADP + CDP | cytosol | 2.7.4.14, 2.7.4.25 | CRI9333_RS14745 | -
ATP:CDP phosphotransferase | ATP + CDP <-> ADP + CTP | cytosol | 2.7.4.6 | CRI9333_RS09950 | -
UTP:ammonia ligase(ADP-forming) | ATP + NH3 + UTP <-> ADP + Phosphate + CTP + 2 H+ | cytosol | 6.3.4.2 | CRI9333_RS16570 | -
2'-Deoxyuridine 5'-triphosphate:oxydized-thioredoxin 2'-oxidoreductase | CTP + trdrd -> H2O + dCTP + trdox | cytosol | 1.17.4.2 | - | -
ATP:dCDP phosphotransferase | ATP + dCDP <-> ADP + dCTP | cytosol | 2.7.4.6 | CRI9333_RS09950 | -
NADPH:oxidized-thioredoxin oxidoreductase | NADPH + H+ + trdox -> NADP + trdrd | cytosol | 1.6.4.5, 1.8.1.9 | - | -
ATP:dCMP phosphotransferase | ATP + H+ + dCMP <-> ADP + dCDP | cytosol | 2.7.4.14, 2.7.4.25 | CRI9333_RS14745 | -
dCMP aminohydrolase | H2O + H+ + dCMP -> NH3 + dUMP | cytosol | 3.5.4.12 | CRI9333_RS22735 | -
2'-Deoxyuridine 5'-monophosphate phosphohydrolase | H2O + dUMP -> Phosphate + Deoxyuridine | cytosol | 3.1.3.5 | CRI9333_RS04420 and CRI9333_RS07970 | -
5,10-methylenetetrahydrofolate,NADPH:dUMP C-methyltransferase | 5-10-Methylenetetrahydrofolate + dUMP + FADH2 -> FAD + H+ + Tetrahydrofolate + dTMP | cytosol | 2.1.1.148 | - | -
ATP:dTMP phosphotransferase | ATP + H+ + dTMP <-> ADP + dTDP | cytosol | 2.7.4.12, 2.7.4.13, 2.7.4.9 | CRI9333_RS10905 | -
ATP:dTDP phosphotransferase | ATP + dTDP <-> ADP + TTP | cytosol | 2.7.4.6 | CRI9333_RS09950 | -
Orotidine-5'-phosphate:diphosphate phospho-alpha-D-ribosyl-transferase | PRPP + Orotate -> PPi + H+ + Orotidylic acid | cytosol | 2.4.2.10 | CRI9333_RS08065 and CRI9333_RS21735 | -
orotidine-5'-phosphate carboxy-lyase (UMP-forming) | H+ + Orotidylic acid -> CO2 + UMP | cytosol | 4.1.1.23 | CRI9333_RS08065 and CRI9333_RS04135 | -
GTP:uridine 5'-phosphotransferase | GTP + Uridine <-> GDP + H+ + UMP | cytosol | 2.7.1.48 | CRI9333_RS08000 | -
ATP:uridine 5'-phosphotransferase | ATP + Uridine <-> ADP + H+ + UMP | cytosol | 2.7.1.48 | CRI9333_RS08000 | -
ITP:uridine 5'-phosphotransferase | ITP + Uridine <-> H+ + IDP + UMP | cytosol | 2.7.1.48 | CRI9333_RS08000 | -
ITP:cytidine 5'-phosphotransferase | ITP + Cytidine <-> CMP + H+ + IDP | cytosol | 2.7.1.48 | CRI9333_RS14745 | -
ATP:UMP phosphotransferase | ATP + H+ + UMP -> ADP + UDP | cytosol | 2.7.4.14, 2.7.4.22, 2.7.4.4 | - | -
(S)-Dihydroorotate amidohydrolase | H2O + S-Dihydroorotate <-> H+ + N-Carbamoyl-L-aspartate | cytosol | 3.5.2.3 | CRI9333_RS10700 and CRI9333_RS03530 and CRI9333_RS10690 | -
GTP:cytidine 5'-phosphotransferase | GTP + Cytidine <-> GDP + CMP + H+ | cytosol | 2.7.1.-, 2.7.1.48 | CRI9333_RS08000 | -
ATP:dUDP phosphotransferase | ATP + dUDP <-> ADP + dUTP | cytosol | 2.7.4.6 | CRI9333_RS09950 | -
dUTP nucleotidohydrolase | H2O + dUTP -> PPi + 2 H+ + dUMP | cytosol | 3.6.1.19, 3.6.1.23 | CRI9333_RS22740 | -
hydrogen-carbonate:L-glutamine amido-ligase (ADP-forming, carbamate-phosphorylating) | H2O + 2 ATP + L-Glutamine + H2CO3 -> 2 ADP + Phosphate + L-Glutamate + 2 H+ + Carbamoylphosphate | cytosol | 6.3.5.5 | CRI9333_RS22320 and CRI9333_RS15320 | -
Carbamoyl-phosphate:L-aspartate carbamoyltransferase | L-Aspartate + Carbamoylphosphate -> Phosphate + H+ + N-Carbamoyl-L-aspartate | cytosol | 2.1.3.2 | CRI9333_RS04965 | -
ATP:cytidine 5'-phosphotransferase | ATP + Cytidine <-> ADP + CMP + H+ | cytosol | 2.7.1.-, 2.7.1.213, 2.7.1.48 | CRI9333_RS08000 | -
Uridine:phosphate alpha-D-ribosyltransferase | Phosphate + Uridine <-> Uracil + Ribose 1-phosphate | cytosol | 2.4.2.2, 2.4.2.3 | CRI9333_RS14535 and CRI9333_RS07525 | -
uracil hydro-lyase (adding D-ribose 5-phosphate;pseudouridine-5'-phosphate-forming) | Uracil + ribose-5-phosphate -> H2O + Pseudouridine 5'-phosphate | cytosol | 3.2.-.-, 4.2.1.70 | (CRI9333_RS11165 and CRI9333_RS16955) or (CRI9333_RS14620 and CRI9333_RS08795 and CRI9333_RS00520 and CRI9333_RS20330) | -
UMP:diphosphate phospho-alpha-D-ribosyltransferase | Uracil + PRPP -> PPi + H+ + UMP | cytosol | 2.4.2.9 | CRI9333_RS22990 | -
ATP:UDP phosphotransferase | ATP + UDP <-> ADP + UTP | cytosol | 2.7.4.6 | CRI9333_RS09950 | -
UTP:L-glutamine amido-ligase (ADP-forming) | H2O + ATP + L-Glutamine + UTP -> ADP + Phosphate + L-Glutamate + CTP + 2 H+ | cytosol | 6.3.4.2 | CRI9333_RS16570 | -
UTP:cytidine 5'-phosphotransferase | UTP + Cytidine <-> UDP + CMP + H+ | cytosol | 2.7.1.48 | CRI9333_RS08000 | -

Subsystem: Pyrimidine metabolism